Path2Models BMID000000140671: Vitamin B6 metabolism
Organism: Clostridium botulinum (strain Okra / Type B1)
16 reactions and 10 genes.
The model assigns no subsystems; reactions are grouped by the KEGG pathway of their KEGG reaction, so a group may be only a fragment of its pathway. Arrows are two-way because the pipeline did not curate directions.

1. ATP:pyridoxal 5'-phosphotransferase, EC 2.7.1.35
   H(+) + pyridoxamine 5'-phosphate(1-) + ADP <-> ATP + pyridoxaminium(1+)  (intracellular)
   Genes: CLD_3149 or MetaCyc_GCNI_1466_MONOMER

2. pyridoxamine-5'-phosphate phosphohydrolase, EC 3.1.3.74
   H2O + pyridoxamine 5'-phosphate(1-) <-> pyridoxaminium(1+) + phosphate  (intracellular)
   Genes: CLD_3149

3. ATP:pyridoxine 5'-phosphotransferase, EC 2.7.1.-, 2.7.1.35
   H(+) + pyridoxine 5'-phosphate(2-) + ADP <-> ATP + pyridoxine  (intracellular)
   Genes: CLD_3149

4. pyridoxine-5'-phosphate phosphohydrolase, EC 3.1.3.74
   H2O + pyridoxine 5'-phosphate(2-) <-> pyridoxine + phosphate  (intracellular)
   Genes: CLD_3149

5. R07406, EC 1.1.1.262
   2 H(+) + (2S)-2-amino-3-oxo-4-(phosphonatooxy)butanoate <-> 3-ammonio-2-oxopropyl phosphate(1-) + CO(2)  (intracellular)

6. pyridoxine 5'-phosphate synthase, EC 2.6.99.2
   H(+) + 2 H2O + pyridoxine 5'-phosphate(2-) + phosphate <-> 3-ammonio-2-oxopropyl phosphate(1-) + 1-deoxy-D-xylulose 5-phosphate(2-)  (intracellular)

7. Pyridoxine 5-phosphate:oxygen oxidoreductase, EC 1.4.3.5
   dioxygen + pyridoxine 5'-phosphate(2-) <-> pyridoxal 5'-phosphate + hydrogen peroxide  (intracellular)
   Genes: MetaCyc_GCNI_694_MONOMER

8. Pyridoxal 5-phosphate synthase, EC 4.3.3.6
   H(+) + pyridoxal 5'-phosphate + 3 H2O + L-glutamate + phosphate <-> D-ribulose 5-phosphate(2-) + L-glutamine zwitterion + D-glyceraldehyde 3-phosphate  (intracellular)
   Genes: CLD_1774

9. ATP:pyridoxal 5'-phosphotransferase, EC 2.7.1.35
   H(+) + pyridoxal 5'-phosphate + ADP <-> ATP + pyridoxal  (intracellular)
   Genes: CLD_3149 or MetaCyc_GCNI_1466_MONOMER

10. pyridoxal-5'-phosphate phosphohydrolase, EC 3.1.3.74
   pyridoxal + phosphate <-> pyridoxal 5'-phosphate + H2O  (intracellular)
   Genes: CLD_3149

11. Pyridoxamine-5'-phosphate:oxygen oxidoreductase (deaminating), EC 1.4.3.5
   H2O + pyridoxamine 5'-phosphate(1-) + dioxygen <-> NH4(+) + pyridoxal 5'-phosphate + hydrogen peroxide  (intracellular)
   Genes: MetaCyc_GCNI_694_MONOMER

12. O-Phospho-4-hydroxy-L-threonine phospho-lyase (adding water), EC 4.2.3.1
   H2O + 4-(phosphonooxy)-L-threonine <-> 4-hydroxy-L-threonine + phosphate  (intracellular)
   Genes: CLD_2917

13. NAD-dependent threonine 4-phosphate dehydrogenase, EC 1.1.1.262
   2 H(+) + NADH(2-) + (2S)-2-amino-3-oxo-4-(phosphonatooxy)butanoate <-> 4-(phosphonooxy)-L-threonine + NAD(+)  (intracellular)
   Genes: CLD_2369 or MetaCyc_GCNI_2241_MONOMER

14. 4-phospho-D-erythronate:NAD+ 2-oxidoreductase, EC 1.1.1.290
   H(+) + NADH(2-) + (R)-3-hydroxy-2-oxo-4-(phosphonatoooxy)butanoate <-> 4-O-phosphonato-D-erythronate(3-) + NAD(+)  (intracellular)
   Genes: MetaCyc_GCNI_1182_MONOMER

15. D-erythrose 4-phosphate:NAD+ oxidoreductase, EC 1.2.1.72
   H2O + D-erythrose 4-phosphate(2-) + NAD(+) <-> 2 H(+) + NADH(2-) + 4-O-phosphonato-D-erythronate(3-)  (intracellular)
   Genes: MetaCyc_GCNI_270_MONOMER

16. O-Phospho-4-hydroxy-L-threonine:2-oxoglutarate aminotransferase, EC 2.6.1.52
   2-oxoglutarate + 4-(phosphonooxy)-L-threonine <-> (R)-3-hydroxy-2-oxo-4-(phosphonatoooxy)butanoate + L-glutamate  (intracellular)
   Genes: MetaCyc_GCNI_1181_MONOMER

Genes: CLD_1774, CLD_3149, MetaCyc_GCNI_1466_MONOMER, CLD_2917, CLD_2369, MetaCyc_GCNI_2241_MONOMER, MetaCyc_GCNI_1181_MONOMER, MetaCyc_GCNI_1182_MONOMER, MetaCyc_GCNI_270_MONOMER, MetaCyc_GCNI_694_MONOMER